A KEGG organism pathway
Organism: Levilactobacillus brevis KB290 (Prokaryotes > Bacteria > Bacilli > Levilactobacillus)
Genes are placed on KEGG's reference pathway by orthology. The organism may not use every step.
Only part of this genome's gene assignments is listed here.

Reactions:
* Malonyl-CoA + Acyl-carrier protein => Malonyl-[acyl-carrier protein]. Malonyl-CoA + Acyl-carrier protein <=> CoA + Malonyl-[acyl-carrier protein] (R01626, EC 2.3.1.39). Catalysed by [acyl-carrier-protein] S-malonyltransferase: LVISKB_1038.

Name of this pathway: Mycolic acid biosynthesis - Levilactobacillus brevis KB290
KEGG pathway lbk00074
Class: Metabolism > Lipid metabolism

Mycolic acids are alpha-alkyl, beta-hydroxy long-chain fatty acids, which are essential components of the cell walls of mycobacteria and related bacteria such as Nocardia and Rhodococcus. The structures of mycolic acids are composed of a meromycolic chain and an alpha-branch. Functional groups and carbon chain lengths vary depending on the genus, species and strain levels of bacteria. Corynebacteria also synthesize mycolic acids, called corynomycolic acids, which are shorter and less modified than mycobacterial mycolic acids. In mycobacteria, the biosynthetic pathway starts with de novo synthesis and elongation of fatty acids by FAS I and FAS II, respectively. FAS II products undergo further elongation, desaturation and modification to produce meromycolic acids, while carboxylation of very-long-chain acyl-CoA further elongated by FAS I yields carboxyacyl-CoA (alpha-branch). Mycolic beta-ketoester formed by condensation of the activated meromycolic chain and the carboxylated acyl chain, upon reduction, leads to the mature mycolate, TMM (trehalose monomycolate). Mycolyltransferase (Ag85) then catalyzes the transfer of a mycolate from TMM to the cell wall arabinogalactan and to other TMMs to form mAGP and TDM (trehalose dimycolate), respectively.
